A KEGG organism pathway
Organism: Actinomyces sp. HMT 175 (Prokaryotes > Bacteria > Actinomycetota > Actinomyces)
The steps and any description are KEGG's general ones. This genome's genes are matched to them by orthology.
Only part of this genome's gene assignments is listed here.

[Reactions]
Succinate + Quinone => Fumarate + Hydroquinone. Quinone + Succinate <=> Hydroquinone + Fumarate (R02164, EC 1.3.5.1). Catalysed by succinate dehydrogenase flavoprotein subunit: JJJ14_03125.
Ubiquinone + NADH + H+ => Ubiquinol + NAD+. Ubiquinone + NADH + H+ + 4 H+ <=> Ubiquinol + NAD+ + 4 H+ (R11945, EC 7.1.1.2). Catalysed by NADH-quinone oxidoreductase subunit A: ndhC (JJJ14_10075); NADH-quinone oxidoreductase subunit E: nuoE (JJJ14_10055); NADH-quinone oxidoreductase subunit F: nuoF (JJJ14_10050); NADH-quinone oxidoreductase subunit H: nuoH (JJJ14_10040); NADH-quinone oxidoreductase subunit I: nuoI (JJJ14_10035); NADH-quinone oxidoreductase subunit K: nuoK (JJJ14_10025); NADH-quinone oxidoreductase subunit L: nuoL (JJJ14_10020); NADH-quinone oxidoreductase subunit M: JJJ14_10015; NADH-quinone oxidoreductase subunit N: nuoN (JJJ14_10010).

[Other genes on the map]
cydB (JJJ14_04915): cytochrome bd ubiquinol oxidase subunit II [K00426; EC 7.1.1.7]
JJJ14_10730: RNA degradosome polyphosphate kinase [K00937; EC 2.7.4.1]
atpB (JJJ14_03545): F-type H+-transporting ATPase subunit a [K02108]
atpE (JJJ14_03550): F-type H+-transporting ATPase subunit c [K02110]
atpD (JJJ14_03575): F-type H+/Na+-transporting ATPase subunit beta [K02112; EC 7.1.2.2, 7.2.2.1]
JJJ14_03580: F0F1 ATP synthase subunit epsilon [K02114]
JJJ14_03570: F0F1 ATP synthase subunit gamma [K02115]
ppk2 (JJJ14_08770): polyphosphate kinase [K22468; EC 2.7.4.34]

Name of this pathway: Oxidative phosphorylation - Actinomyces sp. HMT 175
KEGG pathway achn00190
Class: Metabolism > Energy metabolism

[Modules complete in this genome]
NADH:quinone oxidoreductase, prokaryotes (M00144)
F-type ATPase, prokaryotes and chloroplasts (M00157)
